One subsystem of AGORA2 Salmonella enterica subsp enterica serovar Enteritidis str 596866 22, a genome-scale metabolic model of Salmonella enterica subsp enterica serovar Enteritidis str 596866 22, version 2.01: 12 reactions and 8 genes.

- cytosine + H2O + H+ -> Ammonium + uracil in the cytosol. Cytosine Deaminase (EC 3.5.4.1), encoded by SEEE6622_RS28740. Rhea 20608; KEGG R00974; MetaNetX MNXR96927.
- phosphate + Uridine <-> alpha-D-Ribose 1-phosphate + uracil in the cytosol. Pyrimidine-Nucleoside Phosphorylase (Uracil) (EC 2.4.2.2, 2.4.2.3), encoded by SEEE6622_RS24265. Rhea 24391; KEGG R01876; MetaNetX MNXR103377.
- dUTP + H2O -> dUMP + H+ + Diphosphate in the cytosol. DUTP Diphosphatase (EC 3.6.1.-, 3.6.1.23, 3.6.1.9), encoded by SEEE6622_RS41635. Rhea 10251; KEGG R02100; MetaNetX MNXR97822.
- dUMP + H2O -> Deoxyuridine + phosphate in the cytosol. 5-Nucleotidase (dUMP) (EC 3.1.3.5, 3.1.3.89), encoded by (SEEE6622_RS24945 or SEEE6622_RS26880) or SEEE6622_RS30775. Rhea 29358; KEGG R02102; MetaNetX MNXR102028.
- 5-Methylcytosine + H2O + H+ -> Ammonium + Thymine in the cytosol. 5-Methylcytosine aminohydrolase (EC 3.5.4.1), encoded by SEEE6622_RS28740. MetaNetX MNXR83288.
- phosphate + Thymidine <-> 2-Deoxy-D-ribose 1-phosphate + Thymine in the cytosol. Thymidine Phosphorylase (EC 2.4.2.2, 2.4.2.4), encoded by SEEE6622_RS27170. KEGG R01570; MetaNetX MNXR104887.
- H2O + UMP -> phosphate + Uridine in the cytosol. 5-Nucleotidase (UMP) (EC 3.1.3.5), encoded by SEEE6622_RS26880 or SEEE6622_RS24945. Rhea 29362; KEGG R00963; MetaNetX MNXR102032.
- dCMP + H2O -> Deoxycytidine + phosphate in the cytosol. 5-Nucleotidase (dCMP) (EC 3.1.3.5, 3.1.3.89), encoded by SEEE6622_RS24945 or SEEE6622_RS26880. Rhea 29366; KEGG R01664; MetaNetX MNXR102033.
- Deoxycytidine + H2O + H+ -> Deoxyuridine + Ammonium in the cytosol. Deoxycytidine Deaminase (EC 3.5.4.5), encoded by SEEE6622_RS39960. Rhea 13436; KEGG R02485; MetaNetX MNXR97207.
- CMP + H2O -> Cytidine + phosphate in the cytosol. 5-Nucleotidase (CMP) (EC 3.1.3.5, 3.1.3.91), encoded by SEEE6622_RS24945 or SEEE6622_RS26880. Rhea 29370; KEGG R00511; MetaNetX MNXR102034.
- Cytidine + H2O + H+ -> Ammonium + Uridine in the cytosol. Cytidine Deaminase (EC 3.5.4.5), encoded by SEEE6622_RS39960. Rhea 16072; KEGG R01878; MetaNetX MNXR97039.
- dTMP + H2O -> phosphate + Thymidine in the cytosol. 5-Nucleotidase (dTMP) (EC 3.1.3.35, 3.1.3.5, 3.1.3.89), encoded by SEEE6622_RS24945 or SEEE6622_RS26880. Rhea 11083; KEGG R01569; MetaNetX MNXR102035.

Subsystem: Pyrimidine catabolism